Glyoxylate and dicarboxylate metabolism in Streptococcus mutans B04Sm5
Subsystem of 1225197.5 (emmamglass/PATHGENN), a genome-scale metabolic model of Streptococcus mutans B04Sm5. It holds 5 reactions and 9 genes.
The model file names no subsystems; reactions are grouped by the subsystem or pathway that their identifiers have in BiGG, VMH, KEGG or MetaCyc, so a group may be only a fragment of its pathway.
The model names genes by KEGG entries, such as smj:SMULJ23_0800. These are probably homologs, not this organism's own genes.

reaction | equation | compartment | EC | gene rule | PMID
Phosphoglycolate Phosphatase, Glyoxysomal | 2-Phosphoglycolate + H2O → Glycolate + Phosphate | cytosol | 3.1.3.18 | smj:SMULJ23_0800 or stc:str0217 or tdf:H9L22_16180 or smul:SMUL_2631 | -
Oxalate Decarboxylase | Oxalate + H+ → CO2 + Formate | cytosol | 4.1.1.2 | smu:SMU_139 | -
Formyltetrahydrofolate Hydrolase | H2O + 10-Formyltetrahydrofolate ⇌ Formate + H+ + Tetrahydrofolate | cytosol | 3.5.1.10 | hdl:HALDL1_14705 | -
Aminomethyltransferase | NAD + Glycine + Tetrahydrofolate ⇌ 5-10-Methylenetetrahydrofolate + NADH + CO2 + NH3 | cytosol | 1.4.4.2, 1.8.1.4, 2.1.2.10 | smut:SMUGS5_06355 or smj:SMULJ23_0108 | -
(2S)-ethylmalonyl-CoA epimerase | Ethylmalonyl-CoA ⇌ (2R)-ethylmalonyl-CoA | cytosol | 5.1.99.1 | atm:ANT_02700 | -

Genes: smj:SMULJ23_0800, stc:str0217, tdf:H9L22_16180, smul:SMUL_2631, smu:SMU_139, smut:SMUGS5_06355, smj:SMULJ23_0108, hdl:HALDL1_14705, atm:ANT_02700